A KEGG organism pathway
Organism: Lacipirellula parvula (Prokaryotes > Bacteria > Planctomycetota > Lacipirellula)
Genes are placed on KEGG's reference pathway by orthology. The organism may not use every step.

Reaction sequence 1:
Step 1: Sulfate => Adenylyl sulfate. ATP + Sulfate <=> Diphosphate + Adenylyl sulfate (R00529, EC 2.7.7.4). Catalysed by bifunctional enzyme CysN/CysC: PLANPX_0184; sulfate adenylyltransferase subunit 2: PLANPX_0185; sulfate adenylyltransferase: PLANPX_0837.
Step 2: Adenylyl sulfate => 3'-Phosphoadenylyl sulfate. ATP + Adenylyl sulfate <=> ADP + 3'-Phosphoadenylyl sulfate (R00509, EC 2.7.1.25). Catalysed by adenylylsulfate kinase: PLANPX_5130; bifunctional enzyme CysN/CysC: PLANPX_0184.
Step 3: 3'-Phosphoadenylyl sulfate => Sulfite. Thioredoxin + 3'-Phosphoadenylyl sulfate <=> Thioredoxin disulfide + Sulfite + Adenosine 3',5'-bisphosphate (R02021, EC 1.8.4.8). Catalysed by phosphoadenosine phosphosulfate reductase: PLANPX_0179.
Step 4: Sulfite => Hydrogen sulfide. Hydrogen sulfide + 6 Oxidized ferredoxin + 3 H2O <=> Sulfite + 6 Reduced ferredoxin + 6 H+ (R00859, EC 1.8.7.1). Catalysed by sulfite reductase (ferredoxin): PLANPX_0024.

Further reactions:
Hydrogen sulfide => L-Cysteine. O-Acetyl-L-serine + Hydrogen sulfide <=> L-Cysteine + Acetate (R00897, EC 2.5.1.47). Catalysed by cysteine synthase: PLANPX_2733.

Name of this pathway: Sulfur cycle - Lacipirellula parvula
KEGG pathway lpav01320
Class: Pathway map

Modules complete in this genome:
Cysteine biosynthesis, serine => cysteine (M00021)
Assimilatory sulfate reduction, sulfate => H2S (M00176)
